One subsystem of EMBL GEMs Helicobacter pylori 26695, a genome-scale metabolic model of Helicobacter pylori 26695: 3 reactions and 2 genes.
The model file names no subsystems; reactions are grouped by the subsystem or pathway that their identifiers have in BiGG, VMH, KEGG or MetaCyc, so a group may be only a fragment of its pathway.

reaction | equation | compartment | EC | gene rule | PMID
Malate synthase | Acetyl-CoA + Glyoxylate + H2O → CoA + H+ + L-Malate | cytosol | 2.3.3.9 | - | -
Inorganic diphosphatase | H2O + Diphosphate → H+ + 2 Phosphate | cytosol | 3.6.1.1 | NP_207076.1 or NP_207414.1 | -
Inorganic triphosphatase | H2O + Inorganic triphosphate → H+ + Phosphate + Diphosphate | cytosol | 3.6.1.25 | NP_207076.1 | -

Genes: NP_207076.1, NP_207414.1

Subsystem: Anaplerotic Reactions